A KEGG organism pathway
Organism: Helianthus annuus (common sunflower) (Eukaryotes > Plants > Eudicots > Daisy family)
Derived from the reference map by orthology, which does not show that the pathway is active here.

## Reactions
- trans-Cinnamate => 4-Coumarate. trans-Cinnamate + [Reduced NADPH---hemoprotein reductase] + Oxygen <=> 4-Coumarate + [Oxidized NADPH---hemoprotein reductase] + H2O (R02253, EC 1.14.14.91). Catalysed by trans-cinnamate 4-monooxygenase: 110865806, 110867747, 110873368.
- 6-Hydroxyhexanoic acid => Adipate semialdehyde. 6-Hydroxyhexanoic acid + NADP+ <=> Adipate semialdehyde + NADPH + H+ (R05231, EC 1.1.1.2). Catalysed by alcohol dehydrogenase (NADP+): 110884431, 110898831, 110918634, 110920939, 110926078, 110937996.
- 1-Hydroxymethylnaphthalene => 1-Naphthaldehyde. 1-Hydroxymethylnaphthalene + NAD+ <=> 1-Naphthaldehyde + NADH + H+ (R06917, EC 1.1.1.1). Catalysed by S-(hydroxymethyl)glutathione dehydrogenase / alcohol dehydrogenase: 110864986, 110872229, 110872231, 110872232, 110872239, 110872244, 110875800, 110875806, 110878932, 110908307, 110936487, 118479467.
- (2-Naphthyl)methanol => 2-Naphthaldehyde. (2-Naphthyl)methanol + NAD+ <=> 2-Naphthaldehyde + NADH + H+ (R06927, EC 1.1.1.1). Catalysed by S-(hydroxymethyl)glutathione dehydrogenase / alcohol dehydrogenase: 110864986, 110872229, 110872231, 110872232, 110872239, 110872244, 110875800, 110875806, 110878932, 110908307, 110936487, 118479467.
- Cinnamoyl-CoA => p-Coumaroyl-CoA. Cinnamoyl-CoA + [Reduced NADPH---hemoprotein reductase] + Oxygen <=> p-Coumaroyl-CoA + [Oxidized NADPH---hemoprotein reductase] + H2O (R08815, EC 1.14.14.91). Catalysed by trans-cinnamate 4-monooxygenase: 110865806, 110867747, 110873368.

The pathway described above: Degradation of aromatic compounds - Helianthus annuus (common sunflower)
KEGG pathway han01220
Class: Pathway map
